One subsystem of filtered-Reactions.tbl (DriesClose/Validation-PaRMMoSaHN), a genome-scale metabolic model of an organism or community that the file does not name: 27 reactions and 2 genes.

1. 2,5-dioxopentanoate:NADP+ 5-oxidoreductase, EC 1.2.1.3, 1.1.1.70
   H2O + NADP + 2,5-Dioxopentanoate <=> 2 H+ + 2-Oxoglutarate + NADPH  (cytosol)
   Genes: KMAKEL_18435 or KMAKEL_18440

2. Acetaldehyde:NAD+ oxidoreductase, EC 1.2.1.3, 1.1.1.70
   H2O + NAD + Acetaldehyde => 2 H+ + NADH + Acetate  (cytosol)
   Genes: KMAKEL_18435 or KMAKEL_18440

3. Acetate:CoA ligase (AMP-forming), EC 6.2.1.1
   ATP + CoA + Acetate => H+ + AMP + PPi + Acetyl-CoA  (cytosol)

4. ATP:acetate adenylyltransferase, EC 6.2.1.1
   ATP + Acetate => PPi + Acetyl adenylate  (cytosol)

5. acetyl adenylate:CoA acetyltransferase, EC 6.2.1.1
   CoA + Acetyl adenylate => H+ + AMP + Acetyl-CoA  (cytosol)

6. 3-aminopropanal:NAD+ oxidoreductase, EC 1.2.1.3, 1.1.1.70
   2 H+ + NADH + beta-Alanine <=> H2O + NAD + 3-Aminopropanal  (cytosol)
   Genes: KMAKEL_18435 or KMAKEL_18440

7. D-Glyceraldehyde:NAD+ oxidoreductase, EC 1.2.1.3, 1.1.1.70
   H2O + NAD + D-Glyceraldehyde => 2 H+ + NADH + Glycerate  (cytosol)
   Genes: KMAKEL_18435 or KMAKEL_18440

8. 4-Aminobutyraldehyde:NAD+ oxidoreductase, EC 1.2.1.3, 1.1.1.70
   H2O + NADP + 4-Aminobutanal => 2 H+ + NADPH + GABA  (cytosol)
   Genes: KMAKEL_18435 or KMAKEL_18440

9. 4-aminobutanal:NAD+ 1-oxidoreductase, EC 1.2.1.3, 1.1.1.70
   H2O + NAD + 4-Aminobutanal => 2 H+ + NADH + GABA  (cytosol)
   Genes: KMAKEL_18435 or KMAKEL_18440

10. Indole-3-acetaldehyde:NAD+ oxidoreductase, EC 1.2.1.3, 1.1.1.70
   H2O + NAD + Indoleacetaldehyde <=> 2 H+ + NADH + Indoleacetate  (cytosol)
   Genes: KMAKEL_18435 or KMAKEL_18440

11. 2-Propyn-1-al:NAD+ oxidoreductase, EC 1.2.1.3, 1.1.1.70
   H2O + NAD + 2-Propyn-1-al <=> 2 H+ + NADH + Propynoate  (cytosol)
   Genes: KMAKEL_18435 or KMAKEL_18440

12. D-Glucuronolactone:NAD+ oxidoreductase, EC 1.2.1.3, 1.1.1.70
   2 H2O + NAD + Glucurone => 3 H+ + NADH + D-Glucarate  (cytosol)
   Genes: KMAKEL_18435 or KMAKEL_18440

13. 4-Trimethylammoniobutanal:NAD+ 1-oxidoreductase, EC 1.2.1.3, 1.1.1.70
   H2O + NAD + 4-Trimethylammoniobutanal <=> 2 H+ + NADH + gamma-butyrobetaine  (cytosol)
   Genes: KMAKEL_18435 or KMAKEL_18440

14. 3,4-Dihydroxyphenylacetaldehyde:NAD+ oxidoreductase, EC 1.2.1.3, 1.1.1.70
   H2O + NAD + Protocatechuatealdehyde <=> 2 H+ + NADH + Homoprotocatechuate  (cytosol)
   Genes: KMAKEL_18435 or KMAKEL_18440

15. (S)-Methylmalonate semialdehyde:NAD+ oxidoreductase, EC 1.2.1.3, 1.1.1.70
   H2O + NAD + 3-Oxo-2-methylpropanoate <=> 2 H+ + NADH + Methylmalonate  (cytosol)
   Genes: KMAKEL_18435 or KMAKEL_18440

16. Imidazole acetaldehyde:NAD+ oxidoreductase, EC 1.2.1.3, 1.1.1.70
   H2O + NAD + Imidazole acetaldehyde <=> 2 H+ + NADH + 4-Imidazoleacetate  (cytosol)
   Genes: KMAKEL_18435 or KMAKEL_18440

17. 3alpha,7alpha-Dihydroxy-5beta-cholestan-26-al:NAD+ oxidoreductase, EC 1.2.1.3, 1.1.1.70
   H2O + NAD + 3alpha,7alpha-Dihydroxy-5beta-cholestan-26-al <=> 2 H+ + NADH + 3alpha,7alpha-Dihydroxy-5beta-cholestanate  (cytosol)
   Genes: KMAKEL_18435 or KMAKEL_18440

18. 3,4-Dihydroxymandelaldehyde:NAD+ oxidoreductase, EC 1.2.1.3, 1.1.1.70
   H2O + NAD + 3,4-Dihydroxymandelaldehyde <=> 2 H+ + NADH + Dihydroxymandelic acid  (cytosol)
   Genes: KMAKEL_18435 or KMAKEL_18440

19. 3-Methoxy-4-hydroxyphenylglycolaldehyde:NAD+ oxidoreductase, EC 1.2.1.3, 1.1.1.70
   H2O + NAD + 3-Methoxy-4-hydroxyphenylglycolaldehyde <=> 2 H+ + NADH + Vanillylmandelic acid  (cytosol)
   Genes: KMAKEL_18435 or KMAKEL_18440

20. 5-Hydroxyindoleacetaldehyde:NAD+ oxidoreductase, EC 1.2.1.3, 1.1.1.70
   H2O + NAD + 5-Hydroxyindoleacetaldehyde <=> 2 H+ + NADH + 5-Hydroxyindoleacetate  (cytosol)
   Genes: KMAKEL_18435 or KMAKEL_18440

21. N4-Acetylaminobutanal:NAD+ oxidoreductase, EC 1.2.1.3, 1.1.1.70
   H2O + NAD + N4-Acetylaminobutanal <=> 2 H+ + NADH + 4-Acetamidobutanoate  (cytosol)
   Genes: KMAKEL_18435 or KMAKEL_18440

22. Chloroacetaldehyde:NAD+ oxidoreductase, EC 1.2.1.3, 1.1.1.70
   H2O + NAD + 2-Chloroethanal <=> 2 H+ + NADH + Chloroacetic acid  (cytosol)
   Genes: KMAKEL_18435 or KMAKEL_18440

23. Aldehyde:NAD+ oxidoreductase, EC 1.2.1.3, 1.1.1.70
   H2O + NAD + Perillaldehyde <=> 2 H+ + NADH + Perillic acid  (cytosol)
   Genes: KMAKEL_18435 or KMAKEL_18440

24. 1-octanal dehydrogenase (NAD+), EC 1.2.1.3, 1.1.1.70
   H2O + NAD + octanal <=> 2 H+ + NADH + octanoate  (cytosol)
   Genes: KMAKEL_18435 or KMAKEL_18440

25. aldehyde dehydrogenase, putative / antiquitin, putative, EC 1.2.1.3, 1.1.1.70
   H2O + NADP + Acetaldehyde => 2 H+ + NADPH + Acetate  (cytosol)
   Genes: KMAKEL_18435 or KMAKEL_18440

26. 3-Butyn-1-al:NAD+ oxidoreductase, EC 1.2.1.3, 1.1.1.70
   H2O + NAD + 3-Butyn-1-al <=> 2 H+ + NADH + 3-Butynoate  (cytosol)
   Genes: KMAKEL_18435 or KMAKEL_18440

27. ALDEHYDE DEHYDROGENASE, EC 1.2.1.3, 1.1.1.70
   H2O + NAD + 2-Oxopropanal => Pyruvate + 2 H+ + NADH  (cytosol)
   Genes: KMAKEL_18435 or KMAKEL_18440

Genes: KMAKEL_18435, KMAKEL_18440

Subsystem: ethanol degradation III